enterocyte_VMH_v2 (Anna-cell/mimeco): Cofactor and Prosthetic Group Biosynthesis
Organism: Homo sapiens
25 reactions and 21 genes.
The model file names no subsystems; reactions are grouped by the subsystem or pathway that their identifiers have in BiGG, VMH, KEGG or MetaCyc, so a group may be only a fragment of its pathway.

reaction | equation | compartment | EC | gene rule | PMID
DHFR: dihydrofolate reductase | H+ + NADPH + 7,8-Dihydrofolate ⇌ NADP+ + 5,6,7,8-Tetrahydrofolate | cytosol | 1.5.1.3 | DHFR | -
DPCOAK: dephospho-CoA kinase | ATP(4-) + Dephospho-CoA → H+ + CoA + ADP | cytosol | 2.7.1.24 | COASY | -
GLUCYS: gamma-glutamylcysteine synthetase | L-glutamate(1-) + ATP(4-) + L-cysteine → H+ + ADP + phosphate + gamma-L-Glutamyl-L-cysteine | cytosol | 6.3.2.2 | GCLC and GCLM | -
GTHS: glutathione synthetase | ATP(4-) + Glycine + gamma-L-Glutamyl-L-cysteine → H+ + ADP + phosphate + Reduced glutathione | cytosol | 6.3.2.3 | GSS | -
IPDDI: isopentenyl-diphosphate D-isomerase | Isopentenyl diphosphate ⇌ Dimethylallyl diphosphate | cytosol | 5.3.3.2 | - | -
DMATT: dimethylallyltranstransferase | Dimethylallyl diphosphate + Isopentenyl diphosphate → Diphosphate + Geranyl diphosphate | cytosol | 2.5.1.1 | GGPS1 | -
GRTT: geranyltranstransferase | Isopentenyl diphosphate + Geranyl diphosphate → Diphosphate + Farnesyl diphosphate | cytosol | 2.5.1.10 | GGPS1 | -
NADK: NAD kinase | NAD+ + ATP(4-) → H+ + NADP+ + ADP | cytosol | 2.7.1.23 | NADK | -
NADN: NAD nucleosidase | H2O + NAD+ → H+ + ADPribose + Nicotinamide | cytosol | 3.2.2.5, 3.2.2.6, 3.5.1.- | - | -
PNTK: pantothenate kinase | ATP(4-) + (R)-Pantothenate → H+ + ADP + D-4'-Phosphopantothenate | cytosol | 2.7.1.33 | PANK3 or PANK2 or PANK1 or PANK1 or PANK2 or PANK1 or PANK2 or PANK2 or PANK4 | -
PPBNGS: porphobilinogen synthase | 2 5-Amino-4-oxopentanoate → H+ + 2 H2O + Porphobilinogen | cytosol | 4.2.1.24 | ALAD or ALAD | -
HMBS: hydroxymethylbilane synthase | H2O + 4 Porphobilinogen → 4 Ammonium + Hydroxymethylbilane | cytosol | 2.5.1.61, 4.3.1.8 | HMBS | -
UPP3S: uroporphyrinogen-III synthase | Hydroxymethylbilane → H2O + Uroporphyrinogen III | cytosol | 4.2.1.75 | UROS | -
UPPDC1: uroporphyrinogen decarboxylase (uroporphyrinogen III) | 4 H+ + Uroporphyrinogen III → 4 CO2 + Coproporphyrinogen III | cytosol | 4.1.1.37 | UROD | -
CPPPGO: coproporphyrinogen oxidase (O2 required) | 2 H+ + O2 + Coproporphyrinogen III → 2 H2O + 2 CO2 + Protoporphyrinogen IX | cytosol | 1.3.3.3 | CPOX | -
PPCDC: phosphopantothenoylcysteine decarboxylase | H+ + N-((R)-4-Phosphopantothenoyl)-L-cysteine → CO2 + Pantetheine 4'-phosphate | cytosol | 4.1.1.36 | PPCDC | -
RBFK: riboflavin kinase | ATP(4-) + Riboflavin → H+ + ADP + FMN | cytosol | 2.7.1.26 | RFK | -
FMNAT: FMN adenylyltransferase | H+ + ATP(4-) + FMN → Diphosphate + FAD | cytosol | 2.7.7.2 | FLAD1 or FLAD1 | -
TDP: thiamin pyrophosphatase | H2O + Thiamine diphosphate → H+ + phosphate + Thiamin monophosphate | cytosol | 3.6.1, 3.6.1.-, 3.6.1.15 | - | -
HYPOE: hypothetical enyme | H2O + Pyridoxamine 5'-phosphate → phosphate + Pyridoxamine | cytosol | 3.1.3.74 | PDXP | -
PYDAMK: pyridoxamine kinase | ATP(4-) + Pyridoxamine → H+ + ADP + Pyridoxamine 5'-phosphate | cytosol | 2.7.1.35 | PDXK | -
PDXPP: Pyridoxine 5-phosphate phosphatase | H2O + Pyridoxine 5'-phosphate → phosphate + Pyridoxine | cytosol | 3.1.3.74 | PDXP | -
PYDXNK: pyridoxine kinase | ATP(4-) + Pyridoxine → H+ + ADP + Pyridoxine 5'-phosphate | cytosol | 2.7.1.35 | PDXK | -
PYDXK: pyridoxal kinase | ATP(4-) + Pyridoxal → H+ + ADP + Pyridoxal 5'-phosphate | cytosol | 2.7.1.35 | PDXK | -
PYDXPP: Pyridoxal 5-phosphate phosphatase | H2O + Pyridoxal 5'-phosphate → phosphate + Pyridoxal | cytosol | 3.1.3.74 | PDXP | -

Genes: CPOX, DHFR, GGPS1, COASY, FLAD1, GCLC, GCLM, GSS, HMBS, PDXP, NADK, PANK3, PANK2, PANK1, PANK4, ALAD, PPCDC, PDXK, RFK, UROS, UROD